One subsystem of Gut microbiome atlas model msp_0463, a genome-scale metabolic model of [Clostridium] sp. CAG:167 (metagenomic species pangenome msp_0463): 6 reactions.
The model file names no subsystems; reactions are grouped by the subsystem or pathway that their identifiers have in BiGG, VMH, KEGG or MetaCyc, so a group may be only a fragment of its pathway.

1. Carbonic acid hydro-lyase, EC 4.2.1.1
   H+ + H2CO3 <-> H2O + CO2  (cytosol)

2. Ammonia:(acceptor) oxidoreductase, EC 1.7.1.10, 1.7.99.1
   NADH + 2 H+ + Hydroxylamine -> H2O + NAD + NH3  (cytosol)

3. ATP:carbamate phosphotransferase, EC 2.7.2.2
   ADP + Carbamoylphosphate -> ATP + H+ + Carbamate  (cytosol)

4. reduced ferredoxin:dinitrogen oxidoreductase (ATP-hydrolysing), EC 1.18.6.1
   16 H2O + 16 ATP + N2 + 8 Reducedferredoxin <-> 16 ADP + 16 Phosphate + 2 NH3 + 6 H+ + 8 Oxidizedferredoxin + H2  (cytosol)

5. Ferrocytochrome-c:oxygen oxidoreductase, EC 1.7.2.1
   2 H+ + Nitrite + Cytochrome c2+ -> H2O + Cytochrome c3+ + NO  (cytosol)

6. ammonia:ferricytochrome-c oxidoreductase, EC 1.7.2.2
   2 H2O + NH3 + 6 Cytochrome c3+ -> 8 H+ + Nitrite + 6 Cytochrome c2+  (cytosol)

Subsystem: Nitrogen metabolism